A KEGG organism pathway
Organism: Sphingobacterium sp. 21 (Prokaryotes > Bacteria > Bacteroidota > Sphingobacterium)
Projected from a reference pathway through KEGG orthologs, so not all of it need apply to this organism.

Genes
Sph21_3063: DNA mismatch repair protein mutS [K03555]
Sph21_5111: DNA mismatch repair protein MutS domain protein [K03555]
Sph21_4670: MutS2 protein [K07456]
Sph21_1476: DNA mismatch repair protein mutL [K03572]
Sph21_2931: UvrD/REP helicase [K03657; EC 5.6.2.4]
Sph21_3839: UvrD/REP helicase [K03657; EC 5.6.2.4]
Sph21_1456: Exonuclease VII, large subunit [K03601; EC 3.1.11.6]
Sph21_1455: Exodeoxyribonuclease 7 small subunit [K03602; EC 3.1.11.6]
Sph21_0716: single-stranded-DNA-specific exonuclease RecJ [K07462; EC 3.1.-.-]
Sph21_1131: single-strand binding protein [K03111]
Sph21_4628: single-strand binding protein [K03111]
Sph21_5164: single-strand binding protein [K03111]
Sph21_3922: DNA polymerase III, alpha subunit [K02337; EC 2.7.7.7]
Sph21_1712: DNA polymerase III, beta subunit [K02338; EC 2.7.7.7]
Sph21_2353: DNA polymerase III, subunits gamma and tau [K02343; EC 2.7.7.7]
Sph21_2465: DNA polymerase III, delta subunit [K02340; EC 2.7.7.7]
Sph21_0763: DNA polymerase III gamma/tau subunit [K02341; EC 2.7.7.7]
Sph21_3055: Exonuclease RNase T and DNA polymerase III [K02342; EC 2.7.7.7]
Sph21_3431: DNA polymerase III, epsilon subunit [K02342; EC 2.7.7.7]
Sph21_0048: DNA ligase [K01972; EC 6.5.1.2]

Name of this pathway: Mismatch repair - Sphingobacterium sp. 21
KEGG pathway shg03430
Class: Genetic Information Processing > Replication and repair
